Pyruvate metabolism in Pseudomonas aeruginosa
Subsystem of Pseudomonas_aeruginosa_F5677_SEED_model (liaochen1988/Source_code_for_Pseudomonas_Metabolomics_Paper), a genome-scale metabolic model of Pseudomonas aeruginosa. It holds 15 reactions and 19 genes.
The model file names no subsystems; reactions are grouped by the subsystem or pathway that their identifiers have in BiGG, VMH, KEGG or MetaCyc, so a group may be only a fragment of its pathway.

1. (S)-lactaldehyde:NAD+ oxidoreductase, EC 1.2.1.-, 1.2.1.21, 1.2.1.22
   H2O + NAD + L-Lactaldehyde <=> NADH + 2 H+ + L-Lactate  (cytosol_0)
   Genes: fig|287.6612.peg.4423

2. (S)-Lactate:ferricytochrome-c 2-oxidoreductase, EC 1.1.2.3
   2 Cytochrome c3+ + L-Lactate <=> Pyruvate + 2 H+ + 2 Cytochrome c2+  (cytosol_0)
   Genes: fig|287.6612.peg.5461 or fig|287.6612.peg.2900

3. Lactate ferricytochrome c 2 oxidoreductase, EC 1.1.2.4
   2 Cytochrome c3+ + D-Lactate <=> Pyruvate + 2 H+ + 2 Cytochrome c2+  (cytosol_0)
   Genes: fig|287.6612.peg.4531

4. Pyruvaldehyde:NAD+ oxidoreductase, EC 1.2.1.22, 1.2.1.23, 1.2.1.3
   H2O + NAD + 2-Oxopropanal <=> NADH + Pyruvate + 2 H+  (cytosol_0)
   Genes: fig|287.6612.peg.3100 or fig|287.6612.peg.4170

5. ATP:pyruvate,water phosphotransferase, EC 2.7.9.2
   H2O + ATP + Pyruvate => Phosphate + AMP + Phosphoenolpyruvate + 3 H+  (cytosol_0)
   Genes: fig|287.6612.peg.3644

6. phosphate oxaloacetate carboxy lyase adding phosphatephosphoenolpyruvate forming, EC 4.1.1.31
   Phosphate + Oxaloacetate + H+ <=> H2O + CO2 + Phosphoenolpyruvate  (cytosol_0)
   Genes: fig|287.6612.peg.1417

7. Lactate NAD oxidoreductase, EC 1.1.1.28
   NAD + D-Lactate <=> NADH + Pyruvate + H+  (cytosol_0)
   Genes: fig|287.6612.peg.4531 or fig|287.6612.peg.4531

8. Lactaldehyde NAD 2 oxidoreductase, EC 1.2.1.23
   H2O + NAD + D-Lactaldehyde <=> NADH + 2 H+ + D-Lactate  (cytosol_0)
   Genes: fig|287.6612.peg.3100 or fig|287.6612.peg.4170

9. diphosphate acetate phosphotransferase, EC 2.7.2.12
   PPi + Acetate <=> Phosphate + Acetylphosphate  (cytosol_0)
   Genes: fig|287.6612.peg.5881

10. S Lactoylglutathione hydrolase, EC 3.1.2.6
   H2O + (R)-S-Lactoylglutathione => GSH + H+ + D-Lactate  (cytosol_0)
   Genes: fig|287.6612.peg.3497

11. S Lactoylglutathione methylglyoxal lyase isomerizing, EC 4.4.1.5
   (R)-S-Lactoylglutathione <=> GSH + 2-Oxopropanal  (cytosol_0)
   Genes: fig|287.6612.peg.5816 or fig|287.6612.peg.1587 or fig|287.6612.peg.4766

12. acetyl CoA glyoxylate C acetyltransferase thioester hydrolysing carboxymethyl forming, EC 2.3.3.9, 4.1.3.2
   H2O + Acetyl-CoA + Glyoxalate => CoA + H+ + L-Malate  (cytosol_0)
   Genes: fig|287.6612.peg.516

13. (S)-Malate:(acceptor) oxidoreductase, EC 1.1.5.4
   FAD + H+ + L-Malate <=> Oxaloacetate + FADH2  (cytosol_0)
   Genes: fig|287.6612.peg.5295 or fig|287.6612.peg.1641 or fig|287.6612.peg.1640

14. S malate NAD oxidoreductase decarboxylating, EC 1.1.1.38, 1.1.1.39
   NAD + L-Malate => NADH + CO2 + Pyruvate  (cytosol_0)
   Genes: fig|287.6612.peg.1620

15. (S)-Malate:NADP+ oxidoreductase(oxaloacetate-decarboxylating), EC 1.1.1.40
   NADP + L-Malate => NADPH + CO2 + Pyruvate  (cytosol_0)
   Genes: fig|287.6612.peg.5750

Genes: fig|287.6612.peg.5295, fig|287.6612.peg.1641, fig|287.6612.peg.1640, fig|287.6612.peg.4531, fig|287.6612.peg.3100, fig|287.6612.peg.4170, fig|287.6612.peg.3644, fig|287.6612.peg.1417, fig|287.6612.peg.5461, fig|287.6612.peg.2900, fig|287.6612.peg.4423, fig|287.6612.peg.1620, fig|287.6612.peg.5881, fig|287.6612.peg.5750, fig|287.6612.peg.3497, fig|287.6612.peg.516, fig|287.6612.peg.5816, fig|287.6612.peg.1587, fig|287.6612.peg.4766